Selenocompound metabolism in Helicobacter pylori Aklavik117
Subsystem of Path2Models BMID000000142149, a genome-scale metabolic model of Helicobacter pylori Aklavik117. It holds 5 reactions and 5 genes.
The model assigns no subsystems; reactions are grouped by the KEGG pathway of their KEGG reaction, so a group may be only a fragment of its pathway. Arrows are two-way because the pipeline did not curate directions.

1. Hydrogen selenide:NADP+ oxidoreductase, EC 1.8.1.2, 1.8.1.9
   2 H(+) + 3 H2O + 3 NADP(+) + hydrogen selenide ⇌ 5 H(+) + selenous acid + 3 NADPH  (intracellular)
   Genes: HPAKL117_03955 or HPAKL117_05500
   KEGG R03596

2. Selenomethionine:tRNAMet ligase (AMP-forming), EC 6.1.1.10
   diphosphate(3-) + AMP + Sem-tRNA(Met) ⇌ L-selenomethionine + ATP + tRNA(Met)  (intracellular)
   Genes: HPAKL117_04850
   KEGG R04773

3. selenophosphate:L-seryl-tRNASec selenium transferase, EC 2.9.1.1
   H(+) + phosphate + L-selenocysteinyl-tRNA(Sec) ⇌ selenophosphate + L-seryl-tRNA(Sec)  (intracellular)
   Genes: HPAKL117_07285
   KEGG R08219

4. Selenocystathionine L-homocysteine-lyase (deaminating), EC 4.4.1.8
   2 H(+) + NH4(+) + pyruvate + selenohomocysteine ⇌ 2 H(+) + L-selenocystathionine + H2O  (intracellular)
   Genes: HPAKL117_00515
   KEGG R04941

5. methaneselenol:NADP+ oxidoreductase, EC 1.8.1.9
   2 H2O + 2 NADP(+) + methylselenol ⇌ 2 H(+) + Methylselenic acid + 2 NADPH  (intracellular)
   Genes: HPAKL117_03955 or HPAKL117_05500
   KEGG R09372

Genes: HPAKL117_03955, HPAKL117_05500, HPAKL117_04850, HPAKL117_07285, HPAKL117_00515